Galactose metabolism in Holdemanella biformis DSM 3989
Subsystem of MegaModel for ASV00196;seqs=148906;samples=129 from 1 members (ModelSEED/MicrobiomeNotebooks), a genome-scale metabolic model of Holdemanella biformis DSM 3989. It holds 3 reactions and 3 genes.
The model file names no subsystems; reactions are grouped by the subsystem or pathway that their identifiers have in BiGG, VMH, KEGG or MetaCyc, so a group may be only a fragment of its pathway.

1. 6-phospho-beta-galactosidase, EC 3.2.1.85
   Lactose 6-phosphate + H2O <-> 6-Phospho-D-galactose + beta D-glucose  (cytosol)
   Genes: 518637.5.peg.1826
   MetaNetX MNXR59466

2. Galactokinase, EC 2.7.1.6
   ATP + D-Galactose -> D-galactopyranose 1-phosphate + ADP + H+  (cytosol)
   Genes: 518637.5.peg.1822
   MetaNetX MNXR32659

3. Galactose-1-Phosphate Uridylyltransferase, EC 2.7.7.10, 2.7.7.64
   D-galactopyranose 1-phosphate + H+ + UTP <-> UDP-D-galactose(2-) + Diphosphate  (cytosol)
   Genes: 518637.5.peg.1824
   Rhea 14212; KEGG R00502; MetaNetX MNXR100014